Diacylglycerol O-acyltransferase (Diacylglycerol O-acyltransferase 1, DGAT1, UniProt O75907) (part 32 of 91)

Organism: Homo sapiens

Reactions catalysed:
DG(20:3(5Z,8Z,11Z)/18:3(6Z,9Z,12Z)/0:0) + Osbondoyl-CoA => TG(20:3(5Z,8Z,11Z)/18:3(6Z,9Z,12Z)/22:5(4Z,7Z,10Z,13Z,16Z)) + Coenzyme A
DG(20:3(5Z,8Z,11Z)/18:3(6Z,9Z,12Z)/0:0) + α-Linolenoyl-CoA => TG(20:3(5Z,8Z,11Z)/18:3(6Z,9Z,12Z)/18:3(9Z,12Z,15Z)) + Coenzyme A
DG(20:3(5Z,8Z,11Z)/18:3(6Z,9Z,12Z)/0:0) + Stearidonoyl-CoA => TG(20:3(5Z,8Z,11Z)/18:3(6Z,9Z,12Z)/18:4(6Z,9Z,12Z,15Z)) + Coenzyme A
DG(20:3(5Z,8Z,11Z)/18:3(6Z,9Z,12Z)/0:0) + Eicosatetraenoyl-CoA => TG(20:3(5Z,8Z,11Z)/18:3(6Z,9Z,12Z)/20:4(8Z,11Z,14Z,17Z)) + Coenzyme A
DG(20:3(5Z,8Z,11Z)/18:3(6Z,9Z,12Z)/0:0) + Eicosapentaenoyl-CoA => TG(20:3(5Z,8Z,11Z)/18:3(6Z,9Z,12Z)/20:5(5Z,8Z,11Z,14Z,17Z)) + Coenzyme A
DG(20:3(5Z,8Z,11Z)/18:3(6Z,9Z,12Z)/0:0) + Clupanodonoyl-CoA => TG(20:3(5Z,8Z,11Z)/18:3(6Z,9Z,12Z)/22:5(7Z,10Z,13Z,16Z,19Z)) + Coenzyme A
DG(20:3(5Z,8Z,11Z)/18:3(6Z,9Z,12Z)/0:0) + Docosahexaenoyl-CoA => TG(20:3(5Z,8Z,11Z)/18:3(6Z,9Z,12Z)/22:6(4Z,7Z,10Z,13Z,16Z,19Z)) + Coenzyme A
DG(20:3(5Z,8Z,11Z)/20:4(5Z,8Z,11Z,14Z)/0:0) + Meadoyl-CoA => TG(20:3(5Z,8Z,11Z)/20:4(5Z,8Z,11Z,14Z)/20:3(5Z,8Z,11Z)) + Coenzyme A
DG(20:3(5Z,8Z,11Z)/20:4(5Z,8Z,11Z,14Z)/0:0) + Erucoyl-CoA => TG(20:3(5Z,8Z,11Z)/20:4(5Z,8Z,11Z,14Z)/22:1(13Z)) + Coenzyme A
DG(20:3(5Z,8Z,11Z)/20:4(5Z,8Z,11Z,14Z)/0:0) + Nervonoyl-CoA => TG(20:3(5Z,8Z,11Z)/20:4(5Z,8Z,11Z,14Z)/24:1(15Z)) + Coenzyme A
DG(20:3(5Z,8Z,11Z)/20:4(5Z,8Z,11Z,14Z)/0:0) + Linoleoyl-CoA => TG(20:3(5Z,8Z,11Z)/20:4(5Z,8Z,11Z,14Z)/18:2(9Z,12Z)) + Coenzyme A
DG(20:3(5Z,8Z,11Z)/20:4(5Z,8Z,11Z,14Z)/0:0) + γ-Linolenoyl-CoA => TG(20:3(5Z,8Z,11Z)/20:4(5Z,8Z,11Z,14Z)/18:3(6Z,9Z,12Z)) + Coenzyme A
DG(20:3(5Z,8Z,11Z)/20:4(5Z,8Z,11Z,14Z)/0:0) + Arachidonyl-CoA => TG(20:3(5Z,8Z,11Z)/20:4(5Z,8Z,11Z,14Z)/20:4(5Z,8Z,11Z,14Z)) + Coenzyme A
DG(20:3(5Z,8Z,11Z)/20:4(5Z,8Z,11Z,14Z)/0:0) + Docosadienoyl-CoA => TG(20:3(5Z,8Z,11Z)/20:4(5Z,8Z,11Z,14Z)/22:2(13Z,16Z)) + Coenzyme A
DG(20:3(5Z,8Z,11Z)/20:4(5Z,8Z,11Z,14Z)/0:0) + Adrenoyl-CoA => TG(20:3(5Z,8Z,11Z)/20:4(5Z,8Z,11Z,14Z)/22:4(7Z,10Z,13Z,16Z)) + Coenzyme A
DG(20:3(5Z,8Z,11Z)/20:4(5Z,8Z,11Z,14Z)/0:0) + Osbondoyl-CoA => TG(20:3(5Z,8Z,11Z)/20:4(5Z,8Z,11Z,14Z)/22:5(4Z,7Z,10Z,13Z,16Z)) + Coenzyme A
DG(20:3(5Z,8Z,11Z)/20:4(5Z,8Z,11Z,14Z)/0:0) + α-Linolenoyl-CoA => TG(20:3(5Z,8Z,11Z)/20:4(5Z,8Z,11Z,14Z)/18:3(9Z,12Z,15Z)) + Coenzyme A
DG(20:3(5Z,8Z,11Z)/20:4(5Z,8Z,11Z,14Z)/0:0) + Stearidonoyl-CoA => TG(20:3(5Z,8Z,11Z)/20:4(5Z,8Z,11Z,14Z)/18:4(6Z,9Z,12Z,15Z)) + Coenzyme A
DG(20:3(5Z,8Z,11Z)/20:4(5Z,8Z,11Z,14Z)/0:0) + Eicosatetraenoyl-CoA => TG(20:3(5Z,8Z,11Z)/20:4(5Z,8Z,11Z,14Z)/20:4(8Z,11Z,14Z,17Z)) + Coenzyme A
DG(20:3(5Z,8Z,11Z)/20:4(5Z,8Z,11Z,14Z)/0:0) + Eicosapentaenoyl-CoA => TG(20:3(5Z,8Z,11Z)/20:4(5Z,8Z,11Z,14Z)/20:5(5Z,8Z,11Z,14Z,17Z)) + Coenzyme A
DG(20:3(5Z,8Z,11Z)/20:4(5Z,8Z,11Z,14Z)/0:0) + Clupanodonoyl-CoA => TG(20:3(5Z,8Z,11Z)/20:4(5Z,8Z,11Z,14Z)/22:5(7Z,10Z,13Z,16Z,19Z)) + Coenzyme A
DG(20:3(5Z,8Z,11Z)/20:4(5Z,8Z,11Z,14Z)/0:0) + Docosahexaenoyl-CoA => TG(20:3(5Z,8Z,11Z)/20:4(5Z,8Z,11Z,14Z)/22:6(4Z,7Z,10Z,13Z,16Z,19Z)) + Coenzyme A
DG(20:3(5Z,8Z,11Z)/22:2(13Z,16Z)/0:0) + Meadoyl-CoA => TG(20:3(5Z,8Z,11Z)/22:2(13Z,16Z)/20:3(5Z,8Z,11Z)) + Coenzyme A
DG(20:3(5Z,8Z,11Z)/22:2(13Z,16Z)/0:0) + Erucoyl-CoA => TG(20:3(5Z,8Z,11Z)/22:2(13Z,16Z)/22:1(13Z)) + Coenzyme A
DG(20:3(5Z,8Z,11Z)/22:2(13Z,16Z)/0:0) + Nervonoyl-CoA => TG(20:3(5Z,8Z,11Z)/22:2(13Z,16Z)/24:1(15Z)) + Coenzyme A
DG(20:3(5Z,8Z,11Z)/22:2(13Z,16Z)/0:0) + Linoleoyl-CoA => TG(20:3(5Z,8Z,11Z)/22:2(13Z,16Z)/18:2(9Z,12Z)) + Coenzyme A
DG(20:3(5Z,8Z,11Z)/22:2(13Z,16Z)/0:0) + γ-Linolenoyl-CoA => TG(20:3(5Z,8Z,11Z)/22:2(13Z,16Z)/18:3(6Z,9Z,12Z)) + Coenzyme A
DG(20:3(5Z,8Z,11Z)/22:2(13Z,16Z)/0:0) + Arachidonyl-CoA => TG(20:3(5Z,8Z,11Z)/22:2(13Z,16Z)/20:4(5Z,8Z,11Z,14Z)) + Coenzyme A
DG(20:3(5Z,8Z,11Z)/22:2(13Z,16Z)/0:0) + Docosadienoyl-CoA => TG(20:3(5Z,8Z,11Z)/22:2(13Z,16Z)/22:2(13Z,16Z)) + Coenzyme A
DG(20:3(5Z,8Z,11Z)/22:2(13Z,16Z)/0:0) + Adrenoyl-CoA => TG(20:3(5Z,8Z,11Z)/22:2(13Z,16Z)/22:4(7Z,10Z,13Z,16Z)) + Coenzyme A
DG(20:3(5Z,8Z,11Z)/22:2(13Z,16Z)/0:0) + Osbondoyl-CoA => TG(20:3(5Z,8Z,11Z)/22:2(13Z,16Z)/22:5(4Z,7Z,10Z,13Z,16Z)) + Coenzyme A
DG(20:3(5Z,8Z,11Z)/22:2(13Z,16Z)/0:0) + α-Linolenoyl-CoA => TG(20:3(5Z,8Z,11Z)/22:2(13Z,16Z)/18:3(9Z,12Z,15Z)) + Coenzyme A
DG(20:3(5Z,8Z,11Z)/22:2(13Z,16Z)/0:0) + Stearidonoyl-CoA => TG(20:3(5Z,8Z,11Z)/22:2(13Z,16Z)/18:4(6Z,9Z,12Z,15Z)) + Coenzyme A
DG(20:3(5Z,8Z,11Z)/22:2(13Z,16Z)/0:0) + Eicosatetraenoyl-CoA => TG(20:3(5Z,8Z,11Z)/22:2(13Z,16Z)/20:4(8Z,11Z,14Z,17Z)) + Coenzyme A
DG(20:3(5Z,8Z,11Z)/22:2(13Z,16Z)/0:0) + Eicosapentaenoyl-CoA => TG(20:3(5Z,8Z,11Z)/22:2(13Z,16Z)/20:5(5Z,8Z,11Z,14Z,17Z)) + Coenzyme A
DG(20:3(5Z,8Z,11Z)/22:2(13Z,16Z)/0:0) + Clupanodonoyl-CoA => TG(20:3(5Z,8Z,11Z)/22:2(13Z,16Z)/22:5(7Z,10Z,13Z,16Z,19Z)) + Coenzyme A
DG(20:3(5Z,8Z,11Z)/22:2(13Z,16Z)/0:0) + Docosahexaenoyl-CoA => TG(20:3(5Z,8Z,11Z)/22:2(13Z,16Z)/22:6(4Z,7Z,10Z,13Z,16Z,19Z)) + Coenzyme A
DG(20:3(5Z,8Z,11Z)/22:4(7Z,10Z,13Z,16Z)/0:0) + Meadoyl-CoA => TG(20:3(5Z,8Z,11Z)/22:4(7Z,10Z,13Z,16Z)/20:3(5Z,8Z,11Z)) + Coenzyme A
DG(20:3(5Z,8Z,11Z)/22:4(7Z,10Z,13Z,16Z)/0:0) + Erucoyl-CoA => TG(20:3(5Z,8Z,11Z)/22:4(7Z,10Z,13Z,16Z)/22:1(13Z)) + Coenzyme A
DG(20:3(5Z,8Z,11Z)/22:4(7Z,10Z,13Z,16Z)/0:0) + Nervonoyl-CoA => TG(20:3(5Z,8Z,11Z)/22:4(7Z,10Z,13Z,16Z)/24:1(15Z)) + Coenzyme A
DG(20:3(5Z,8Z,11Z)/22:4(7Z,10Z,13Z,16Z)/0:0) + Linoleoyl-CoA => TG(20:3(5Z,8Z,11Z)/22:4(7Z,10Z,13Z,16Z)/18:2(9Z,12Z)) + Coenzyme A
DG(20:3(5Z,8Z,11Z)/22:4(7Z,10Z,13Z,16Z)/0:0) + γ-Linolenoyl-CoA => TG(20:3(5Z,8Z,11Z)/22:4(7Z,10Z,13Z,16Z)/18:3(6Z,9Z,12Z)) + Coenzyme A
DG(20:3(5Z,8Z,11Z)/22:4(7Z,10Z,13Z,16Z)/0:0) + Arachidonyl-CoA => TG(20:3(5Z,8Z,11Z)/22:4(7Z,10Z,13Z,16Z)/20:4(5Z,8Z,11Z,14Z)) + Coenzyme A
DG(20:3(5Z,8Z,11Z)/22:4(7Z,10Z,13Z,16Z)/0:0) + Docosadienoyl-CoA => TG(20:3(5Z,8Z,11Z)/22:4(7Z,10Z,13Z,16Z)/22:2(13Z,16Z)) + Coenzyme A
DG(20:3(5Z,8Z,11Z)/22:4(7Z,10Z,13Z,16Z)/0:0) + Adrenoyl-CoA => TG(20:3(5Z,8Z,11Z)/22:4(7Z,10Z,13Z,16Z)/22:4(7Z,10Z,13Z,16Z)) + Coenzyme A
DG(20:3(5Z,8Z,11Z)/22:4(7Z,10Z,13Z,16Z)/0:0) + Osbondoyl-CoA => TG(20:3(5Z,8Z,11Z)/22:4(7Z,10Z,13Z,16Z)/22:5(4Z,7Z,10Z,13Z,16Z)) + Coenzyme A
DG(20:3(5Z,8Z,11Z)/22:4(7Z,10Z,13Z,16Z)/0:0) + α-Linolenoyl-CoA => TG(20:3(5Z,8Z,11Z)/22:4(7Z,10Z,13Z,16Z)/18:3(9Z,12Z,15Z)) + Coenzyme A
DG(20:3(5Z,8Z,11Z)/22:4(7Z,10Z,13Z,16Z)/0:0) + Stearidonoyl-CoA => TG(20:3(5Z,8Z,11Z)/22:4(7Z,10Z,13Z,16Z)/18:4(6Z,9Z,12Z,15Z)) + Coenzyme A
DG(20:3(5Z,8Z,11Z)/22:4(7Z,10Z,13Z,16Z)/0:0) + Eicosatetraenoyl-CoA => TG(20:3(5Z,8Z,11Z)/22:4(7Z,10Z,13Z,16Z)/20:4(8Z,11Z,14Z,17Z)) + Coenzyme A
DG(20:3(5Z,8Z,11Z)/22:4(7Z,10Z,13Z,16Z)/0:0) + Eicosapentaenoyl-CoA => TG(20:3(5Z,8Z,11Z)/22:4(7Z,10Z,13Z,16Z)/20:5(5Z,8Z,11Z,14Z,17Z)) + Coenzyme A
DG(20:3(5Z,8Z,11Z)/22:4(7Z,10Z,13Z,16Z)/0:0) + Clupanodonoyl-CoA => TG(20:3(5Z,8Z,11Z)/22:4(7Z,10Z,13Z,16Z)/22:5(7Z,10Z,13Z,16Z,19Z)) + Coenzyme A
DG(20:3(5Z,8Z,11Z)/22:4(7Z,10Z,13Z,16Z)/0:0) + Docosahexaenoyl-CoA => TG(20:3(5Z,8Z,11Z)/22:4(7Z,10Z,13Z,16Z)/22:6(4Z,7Z,10Z,13Z,16Z,19Z)) + Coenzyme A
DG(20:3(5Z,8Z,11Z)/22:5(4Z,7Z,10Z,13Z,16Z)/0:0) + Meadoyl-CoA => TG(20:3(5Z,8Z,11Z)/22:5(4Z,7Z,10Z,13Z,16Z)/20:3(5Z,8Z,11Z)) + Coenzyme A
DG(20:3(5Z,8Z,11Z)/22:5(4Z,7Z,10Z,13Z,16Z)/0:0) + Erucoyl-CoA => TG(20:3(5Z,8Z,11Z)/22:5(4Z,7Z,10Z,13Z,16Z)/22:1(13Z)) + Coenzyme A
DG(20:3(5Z,8Z,11Z)/22:5(4Z,7Z,10Z,13Z,16Z)/0:0) + Nervonoyl-CoA => TG(20:3(5Z,8Z,11Z)/22:5(4Z,7Z,10Z,13Z,16Z)/24:1(15Z)) + Coenzyme A
DG(20:3(5Z,8Z,11Z)/22:5(4Z,7Z,10Z,13Z,16Z)/0:0) + Linoleoyl-CoA => TG(20:3(5Z,8Z,11Z)/22:5(4Z,7Z,10Z,13Z,16Z)/18:2(9Z,12Z)) + Coenzyme A
DG(20:3(5Z,8Z,11Z)/22:5(4Z,7Z,10Z,13Z,16Z)/0:0) + γ-Linolenoyl-CoA => TG(20:3(5Z,8Z,11Z)/22:5(4Z,7Z,10Z,13Z,16Z)/18:3(6Z,9Z,12Z)) + Coenzyme A
DG(20:3(5Z,8Z,11Z)/22:5(4Z,7Z,10Z,13Z,16Z)/0:0) + Arachidonyl-CoA => TG(20:3(5Z,8Z,11Z)/22:5(4Z,7Z,10Z,13Z,16Z)/20:4(5Z,8Z,11Z,14Z)) + Coenzyme A
DG(20:3(5Z,8Z,11Z)/22:5(4Z,7Z,10Z,13Z,16Z)/0:0) + Docosadienoyl-CoA => TG(20:3(5Z,8Z,11Z)/22:5(4Z,7Z,10Z,13Z,16Z)/22:2(13Z,16Z)) + Coenzyme A
DG(20:3(5Z,8Z,11Z)/22:5(4Z,7Z,10Z,13Z,16Z)/0:0) + Adrenoyl-CoA => TG(20:3(5Z,8Z,11Z)/22:5(4Z,7Z,10Z,13Z,16Z)/22:4(7Z,10Z,13Z,16Z)) + Coenzyme A
DG(20:3(5Z,8Z,11Z)/22:5(4Z,7Z,10Z,13Z,16Z)/0:0) + Osbondoyl-CoA => TG(20:3(5Z,8Z,11Z)/22:5(4Z,7Z,10Z,13Z,16Z)/22:5(4Z,7Z,10Z,13Z,16Z)) + Coenzyme A
DG(20:3(5Z,8Z,11Z)/22:5(4Z,7Z,10Z,13Z,16Z)/0:0) + α-Linolenoyl-CoA => TG(20:3(5Z,8Z,11Z)/22:5(4Z,7Z,10Z,13Z,16Z)/18:3(9Z,12Z,15Z)) + Coenzyme A
DG(20:3(5Z,8Z,11Z)/22:5(4Z,7Z,10Z,13Z,16Z)/0:0) + Stearidonoyl-CoA => TG(20:3(5Z,8Z,11Z)/22:5(4Z,7Z,10Z,13Z,16Z)/18:4(6Z,9Z,12Z,15Z)) + Coenzyme A
DG(20:3(5Z,8Z,11Z)/22:5(4Z,7Z,10Z,13Z,16Z)/0:0) + Eicosatetraenoyl-CoA => TG(20:3(5Z,8Z,11Z)/22:5(4Z,7Z,10Z,13Z,16Z)/20:4(8Z,11Z,14Z,17Z)) + Coenzyme A
DG(20:3(5Z,8Z,11Z)/22:5(4Z,7Z,10Z,13Z,16Z)/0:0) + Eicosapentaenoyl-CoA => TG(20:3(5Z,8Z,11Z)/22:5(4Z,7Z,10Z,13Z,16Z)/20:5(5Z,8Z,11Z,14Z,17Z)) + Coenzyme A
DG(20:3(5Z,8Z,11Z)/22:5(4Z,7Z,10Z,13Z,16Z)/0:0) + Clupanodonoyl-CoA => TG(20:3(5Z,8Z,11Z)/22:5(4Z,7Z,10Z,13Z,16Z)/22:5(7Z,10Z,13Z,16Z,19Z)) + Coenzyme A
DG(20:3(5Z,8Z,11Z)/22:5(4Z,7Z,10Z,13Z,16Z)/0:0) + Docosahexaenoyl-CoA => TG(20:3(5Z,8Z,11Z)/22:5(4Z,7Z,10Z,13Z,16Z)/22:6(4Z,7Z,10Z,13Z,16Z,19Z)) + Coenzyme A
DG(20:3(5Z,8Z,11Z)/18:3(9Z,12Z,15Z)/0:0) + Meadoyl-CoA => TG(20:3(5Z,8Z,11Z)/18:3(9Z,12Z,15Z)/20:3(5Z,8Z,11Z)) + Coenzyme A
DG(20:3(5Z,8Z,11Z)/18:3(9Z,12Z,15Z)/0:0) + Erucoyl-CoA => TG(20:3(5Z,8Z,11Z)/18:3(9Z,12Z,15Z)/22:1(13Z)) + Coenzyme A
DG(20:3(5Z,8Z,11Z)/18:3(9Z,12Z,15Z)/0:0) + Nervonoyl-CoA => TG(20:3(5Z,8Z,11Z)/18:3(9Z,12Z,15Z)/24:1(15Z)) + Coenzyme A
DG(20:3(5Z,8Z,11Z)/18:3(9Z,12Z,15Z)/0:0) + Linoleoyl-CoA => TG(20:3(5Z,8Z,11Z)/18:3(9Z,12Z,15Z)/18:2(9Z,12Z)) + Coenzyme A
DG(20:3(5Z,8Z,11Z)/18:3(9Z,12Z,15Z)/0:0) + γ-Linolenoyl-CoA => TG(20:3(5Z,8Z,11Z)/18:3(9Z,12Z,15Z)/18:3(6Z,9Z,12Z)) + Coenzyme A
DG(20:3(5Z,8Z,11Z)/18:3(9Z,12Z,15Z)/0:0) + Arachidonyl-CoA => TG(20:3(5Z,8Z,11Z)/18:3(9Z,12Z,15Z)/20:4(5Z,8Z,11Z,14Z)) + Coenzyme A
DG(20:3(5Z,8Z,11Z)/18:3(9Z,12Z,15Z)/0:0) + Docosadienoyl-CoA => TG(20:3(5Z,8Z,11Z)/18:3(9Z,12Z,15Z)/22:2(13Z,16Z)) + Coenzyme A
DG(20:3(5Z,8Z,11Z)/18:3(9Z,12Z,15Z)/0:0) + Adrenoyl-CoA => TG(20:3(5Z,8Z,11Z)/18:3(9Z,12Z,15Z)/22:4(7Z,10Z,13Z,16Z)) + Coenzyme A
DG(20:3(5Z,8Z,11Z)/18:3(9Z,12Z,15Z)/0:0) + Osbondoyl-CoA => TG(20:3(5Z,8Z,11Z)/18:3(9Z,12Z,15Z)/22:5(4Z,7Z,10Z,13Z,16Z)) + Coenzyme A
DG(20:3(5Z,8Z,11Z)/18:3(9Z,12Z,15Z)/0:0) + α-Linolenoyl-CoA => TG(20:3(5Z,8Z,11Z)/18:3(9Z,12Z,15Z)/18:3(9Z,12Z,15Z)) + Coenzyme A
DG(20:3(5Z,8Z,11Z)/18:3(9Z,12Z,15Z)/0:0) + Stearidonoyl-CoA => TG(20:3(5Z,8Z,11Z)/18:3(9Z,12Z,15Z)/18:4(6Z,9Z,12Z,15Z)) + Coenzyme A
DG(20:3(5Z,8Z,11Z)/18:3(9Z,12Z,15Z)/0:0) + Eicosatetraenoyl-CoA => TG(20:3(5Z,8Z,11Z)/18:3(9Z,12Z,15Z)/20:4(8Z,11Z,14Z,17Z)) + Coenzyme A
DG(20:3(5Z,8Z,11Z)/18:3(9Z,12Z,15Z)/0:0) + Eicosapentaenoyl-CoA => TG(20:3(5Z,8Z,11Z)/18:3(9Z,12Z,15Z)/20:5(5Z,8Z,11Z,14Z,17Z)) + Coenzyme A
DG(20:3(5Z,8Z,11Z)/18:3(9Z,12Z,15Z)/0:0) + Clupanodonoyl-CoA => TG(20:3(5Z,8Z,11Z)/18:3(9Z,12Z,15Z)/22:5(7Z,10Z,13Z,16Z,19Z)) + Coenzyme A
DG(20:3(5Z,8Z,11Z)/18:3(9Z,12Z,15Z)/0:0) + Docosahexaenoyl-CoA => TG(20:3(5Z,8Z,11Z)/18:3(9Z,12Z,15Z)/22:6(4Z,7Z,10Z,13Z,16Z,19Z)) + Coenzyme A
DG(20:3(5Z,8Z,11Z)/18:4(6Z,9Z,12Z,15Z)/0:0) + Meadoyl-CoA => TG(20:3(5Z,8Z,11Z)/18:4(6Z,9Z,12Z,15Z)/20:3(5Z,8Z,11Z)) + Coenzyme A
DG(20:3(5Z,8Z,11Z)/18:4(6Z,9Z,12Z,15Z)/0:0) + Erucoyl-CoA => TG(20:3(5Z,8Z,11Z)/18:4(6Z,9Z,12Z,15Z)/22:1(13Z)) + Coenzyme A
DG(20:3(5Z,8Z,11Z)/18:4(6Z,9Z,12Z,15Z)/0:0) + Nervonoyl-CoA => TG(20:3(5Z,8Z,11Z)/18:4(6Z,9Z,12Z,15Z)/24:1(15Z)) + Coenzyme A
DG(20:3(5Z,8Z,11Z)/18:4(6Z,9Z,12Z,15Z)/0:0) + Linoleoyl-CoA => TG(20:3(5Z,8Z,11Z)/18:4(6Z,9Z,12Z,15Z)/18:2(9Z,12Z)) + Coenzyme A
DG(20:3(5Z,8Z,11Z)/18:4(6Z,9Z,12Z,15Z)/0:0) + γ-Linolenoyl-CoA => TG(20:3(5Z,8Z,11Z)/18:4(6Z,9Z,12Z,15Z)/18:3(6Z,9Z,12Z)) + Coenzyme A
DG(20:3(5Z,8Z,11Z)/18:4(6Z,9Z,12Z,15Z)/0:0) + Arachidonyl-CoA => TG(20:3(5Z,8Z,11Z)/18:4(6Z,9Z,12Z,15Z)/20:4(5Z,8Z,11Z,14Z)) + Coenzyme A
DG(20:3(5Z,8Z,11Z)/18:4(6Z,9Z,12Z,15Z)/0:0) + Docosadienoyl-CoA => TG(20:3(5Z,8Z,11Z)/18:4(6Z,9Z,12Z,15Z)/22:2(13Z,16Z)) + Coenzyme A
DG(20:3(5Z,8Z,11Z)/18:4(6Z,9Z,12Z,15Z)/0:0) + Adrenoyl-CoA => TG(20:3(5Z,8Z,11Z)/18:4(6Z,9Z,12Z,15Z)/22:4(7Z,10Z,13Z,16Z)) + Coenzyme A
DG(20:3(5Z,8Z,11Z)/18:4(6Z,9Z,12Z,15Z)/0:0) + Osbondoyl-CoA => TG(20:3(5Z,8Z,11Z)/18:4(6Z,9Z,12Z,15Z)/22:5(4Z,7Z,10Z,13Z,16Z)) + Coenzyme A
DG(20:3(5Z,8Z,11Z)/18:4(6Z,9Z,12Z,15Z)/0:0) + α-Linolenoyl-CoA => TG(20:3(5Z,8Z,11Z)/18:4(6Z,9Z,12Z,15Z)/18:3(9Z,12Z,15Z)) + Coenzyme A
DG(20:3(5Z,8Z,11Z)/18:4(6Z,9Z,12Z,15Z)/0:0) + Stearidonoyl-CoA => TG(20:3(5Z,8Z,11Z)/18:4(6Z,9Z,12Z,15Z)/18:4(6Z,9Z,12Z,15Z)) + Coenzyme A
DG(20:3(5Z,8Z,11Z)/18:4(6Z,9Z,12Z,15Z)/0:0) + Eicosatetraenoyl-CoA => TG(20:3(5Z,8Z,11Z)/18:4(6Z,9Z,12Z,15Z)/20:4(8Z,11Z,14Z,17Z)) + Coenzyme A
DG(20:3(5Z,8Z,11Z)/18:4(6Z,9Z,12Z,15Z)/0:0) + Eicosapentaenoyl-CoA => TG(20:3(5Z,8Z,11Z)/18:4(6Z,9Z,12Z,15Z)/20:5(5Z,8Z,11Z,14Z,17Z)) + Coenzyme A
DG(20:3(5Z,8Z,11Z)/18:4(6Z,9Z,12Z,15Z)/0:0) + Clupanodonoyl-CoA => TG(20:3(5Z,8Z,11Z)/18:4(6Z,9Z,12Z,15Z)/22:5(7Z,10Z,13Z,16Z,19Z)) + Coenzyme A
DG(20:3(5Z,8Z,11Z)/18:4(6Z,9Z,12Z,15Z)/0:0) + Docosahexaenoyl-CoA => TG(20:3(5Z,8Z,11Z)/18:4(6Z,9Z,12Z,15Z)/22:6(4Z,7Z,10Z,13Z,16Z,19Z)) + Coenzyme A
DG(20:3(5Z,8Z,11Z)/20:4(8Z,11Z,14Z,17Z)/0:0) + Meadoyl-CoA => TG(20:3(5Z,8Z,11Z)/20:4(8Z,11Z,14Z,17Z)/20:3(5Z,8Z,11Z)) + Coenzyme A
DG(20:3(5Z,8Z,11Z)/20:4(8Z,11Z,14Z,17Z)/0:0) + Erucoyl-CoA => TG(20:3(5Z,8Z,11Z)/20:4(8Z,11Z,14Z,17Z)/22:1(13Z)) + Coenzyme A
DG(20:3(5Z,8Z,11Z)/20:4(8Z,11Z,14Z,17Z)/0:0) + Nervonoyl-CoA => TG(20:3(5Z,8Z,11Z)/20:4(8Z,11Z,14Z,17Z)/24:1(15Z)) + Coenzyme A
DG(20:3(5Z,8Z,11Z)/20:4(8Z,11Z,14Z,17Z)/0:0) + Linoleoyl-CoA => TG(20:3(5Z,8Z,11Z)/20:4(8Z,11Z,14Z,17Z)/18:2(9Z,12Z)) + Coenzyme A
DG(20:3(5Z,8Z,11Z)/20:4(8Z,11Z,14Z,17Z)/0:0) + γ-Linolenoyl-CoA => TG(20:3(5Z,8Z,11Z)/20:4(8Z,11Z,14Z,17Z)/18:3(6Z,9Z,12Z)) + Coenzyme A
DG(20:3(5Z,8Z,11Z)/20:4(8Z,11Z,14Z,17Z)/0:0) + Arachidonyl-CoA => TG(20:3(5Z,8Z,11Z)/20:4(8Z,11Z,14Z,17Z)/20:4(5Z,8Z,11Z,14Z)) + Coenzyme A
DG(20:3(5Z,8Z,11Z)/20:4(8Z,11Z,14Z,17Z)/0:0) + Docosadienoyl-CoA => TG(20:3(5Z,8Z,11Z)/20:4(8Z,11Z,14Z,17Z)/22:2(13Z,16Z)) + Coenzyme A
DG(20:3(5Z,8Z,11Z)/20:4(8Z,11Z,14Z,17Z)/0:0) + Adrenoyl-CoA => TG(20:3(5Z,8Z,11Z)/20:4(8Z,11Z,14Z,17Z)/22:4(7Z,10Z,13Z,16Z)) + Coenzyme A
DG(20:3(5Z,8Z,11Z)/20:4(8Z,11Z,14Z,17Z)/0:0) + Osbondoyl-CoA => TG(20:3(5Z,8Z,11Z)/20:4(8Z,11Z,14Z,17Z)/22:5(4Z,7Z,10Z,13Z,16Z)) + Coenzyme A
DG(20:3(5Z,8Z,11Z)/20:4(8Z,11Z,14Z,17Z)/0:0) + α-Linolenoyl-CoA => TG(20:3(5Z,8Z,11Z)/20:4(8Z,11Z,14Z,17Z)/18:3(9Z,12Z,15Z)) + Coenzyme A
DG(20:3(5Z,8Z,11Z)/20:4(8Z,11Z,14Z,17Z)/0:0) + Stearidonoyl-CoA => TG(20:3(5Z,8Z,11Z)/20:4(8Z,11Z,14Z,17Z)/18:4(6Z,9Z,12Z,15Z)) + Coenzyme A
DG(20:3(5Z,8Z,11Z)/20:4(8Z,11Z,14Z,17Z)/0:0) + Eicosatetraenoyl-CoA => TG(20:3(5Z,8Z,11Z)/20:4(8Z,11Z,14Z,17Z)/20:4(8Z,11Z,14Z,17Z)) + Coenzyme A
DG(20:3(5Z,8Z,11Z)/20:4(8Z,11Z,14Z,17Z)/0:0) + Eicosapentaenoyl-CoA => TG(20:3(5Z,8Z,11Z)/20:4(8Z,11Z,14Z,17Z)/20:5(5Z,8Z,11Z,14Z,17Z)) + Coenzyme A
DG(20:3(5Z,8Z,11Z)/20:4(8Z,11Z,14Z,17Z)/0:0) + Clupanodonoyl-CoA => TG(20:3(5Z,8Z,11Z)/20:4(8Z,11Z,14Z,17Z)/22:5(7Z,10Z,13Z,16Z,19Z)) + Coenzyme A
DG(20:3(5Z,8Z,11Z)/20:4(8Z,11Z,14Z,17Z)/0:0) + Docosahexaenoyl-CoA => TG(20:3(5Z,8Z,11Z)/20:4(8Z,11Z,14Z,17Z)/22:6(4Z,7Z,10Z,13Z,16Z,19Z)) + Coenzyme A
DG(20:3(5Z,8Z,11Z)/20:5(5Z,8Z,11Z,14Z,17Z)/0:0) + Meadoyl-CoA => TG(20:3(5Z,8Z,11Z)/20:5(5Z,8Z,11Z,14Z,17Z)/20:3(5Z,8Z,11Z)) + Coenzyme A
DG(20:3(5Z,8Z,11Z)/20:5(5Z,8Z,11Z,14Z,17Z)/0:0) + Erucoyl-CoA => TG(20:3(5Z,8Z,11Z)/20:5(5Z,8Z,11Z,14Z,17Z)/22:1(13Z)) + Coenzyme A
DG(20:3(5Z,8Z,11Z)/20:5(5Z,8Z,11Z,14Z,17Z)/0:0) + Nervonoyl-CoA => TG(20:3(5Z,8Z,11Z)/20:5(5Z,8Z,11Z,14Z,17Z)/24:1(15Z)) + Coenzyme A
DG(20:3(5Z,8Z,11Z)/20:5(5Z,8Z,11Z,14Z,17Z)/0:0) + Linoleoyl-CoA => TG(20:3(5Z,8Z,11Z)/20:5(5Z,8Z,11Z,14Z,17Z)/18:2(9Z,12Z)) + Coenzyme A
DG(20:3(5Z,8Z,11Z)/20:5(5Z,8Z,11Z,14Z,17Z)/0:0) + γ-Linolenoyl-CoA => TG(20:3(5Z,8Z,11Z)/20:5(5Z,8Z,11Z,14Z,17Z)/18:3(6Z,9Z,12Z)) + Coenzyme A
DG(20:3(5Z,8Z,11Z)/20:5(5Z,8Z,11Z,14Z,17Z)/0:0) + Arachidonyl-CoA => TG(20:3(5Z,8Z,11Z)/20:5(5Z,8Z,11Z,14Z,17Z)/20:4(5Z,8Z,11Z,14Z)) + Coenzyme A
DG(20:3(5Z,8Z,11Z)/20:5(5Z,8Z,11Z,14Z,17Z)/0:0) + Docosadienoyl-CoA => TG(20:3(5Z,8Z,11Z)/20:5(5Z,8Z,11Z,14Z,17Z)/22:2(13Z,16Z)) + Coenzyme A
DG(20:3(5Z,8Z,11Z)/20:5(5Z,8Z,11Z,14Z,17Z)/0:0) + Adrenoyl-CoA => TG(20:3(5Z,8Z,11Z)/20:5(5Z,8Z,11Z,14Z,17Z)/22:4(7Z,10Z,13Z,16Z)) + Coenzyme A
DG(20:3(5Z,8Z,11Z)/20:5(5Z,8Z,11Z,14Z,17Z)/0:0) + Osbondoyl-CoA => TG(20:3(5Z,8Z,11Z)/20:5(5Z,8Z,11Z,14Z,17Z)/22:5(4Z,7Z,10Z,13Z,16Z)) + Coenzyme A
DG(20:3(5Z,8Z,11Z)/20:5(5Z,8Z,11Z,14Z,17Z)/0:0) + α-Linolenoyl-CoA => TG(20:3(5Z,8Z,11Z)/20:5(5Z,8Z,11Z,14Z,17Z)/18:3(9Z,12Z,15Z)) + Coenzyme A
DG(20:3(5Z,8Z,11Z)/20:5(5Z,8Z,11Z,14Z,17Z)/0:0) + Stearidonoyl-CoA => TG(20:3(5Z,8Z,11Z)/20:5(5Z,8Z,11Z,14Z,17Z)/18:4(6Z,9Z,12Z,15Z)) + Coenzyme A
DG(20:3(5Z,8Z,11Z)/20:5(5Z,8Z,11Z,14Z,17Z)/0:0) + Eicosatetraenoyl-CoA => TG(20:3(5Z,8Z,11Z)/20:5(5Z,8Z,11Z,14Z,17Z)/20:4(8Z,11Z,14Z,17Z)) + Coenzyme A
DG(20:3(5Z,8Z,11Z)/20:5(5Z,8Z,11Z,14Z,17Z)/0:0) + Eicosapentaenoyl-CoA => TG(20:3(5Z,8Z,11Z)/20:5(5Z,8Z,11Z,14Z,17Z)/20:5(5Z,8Z,11Z,14Z,17Z)) + Coenzyme A
DG(20:3(5Z,8Z,11Z)/20:5(5Z,8Z,11Z,14Z,17Z)/0:0) + Clupanodonoyl-CoA => TG(20:3(5Z,8Z,11Z)/20:5(5Z,8Z,11Z,14Z,17Z)/22:5(7Z,10Z,13Z,16Z,19Z)) + Coenzyme A
DG(20:3(5Z,8Z,11Z)/20:5(5Z,8Z,11Z,14Z,17Z)/0:0) + Docosahexaenoyl-CoA => TG(20:3(5Z,8Z,11Z)/20:5(5Z,8Z,11Z,14Z,17Z)/22:6(4Z,7Z,10Z,13Z,16Z,19Z)) + Coenzyme A
DG(20:3(5Z,8Z,11Z)/22:5(7Z,10Z,13Z,16Z,19Z)/0:0) + Meadoyl-CoA => TG(20:3(5Z,8Z,11Z)/22:5(7Z,10Z,13Z,16Z,19Z)/20:3(5Z,8Z,11Z)) + Coenzyme A
DG(20:3(5Z,8Z,11Z)/22:5(7Z,10Z,13Z,16Z,19Z)/0:0) + Erucoyl-CoA => TG(20:3(5Z,8Z,11Z)/22:5(7Z,10Z,13Z,16Z,19Z)/22:1(13Z)) + Coenzyme A
DG(20:3(5Z,8Z,11Z)/22:5(7Z,10Z,13Z,16Z,19Z)/0:0) + Nervonoyl-CoA => TG(20:3(5Z,8Z,11Z)/22:5(7Z,10Z,13Z,16Z,19Z)/24:1(15Z)) + Coenzyme A
DG(20:3(5Z,8Z,11Z)/22:5(7Z,10Z,13Z,16Z,19Z)/0:0) + Linoleoyl-CoA => TG(20:3(5Z,8Z,11Z)/22:5(7Z,10Z,13Z,16Z,19Z)/18:2(9Z,12Z)) + Coenzyme A
DG(20:3(5Z,8Z,11Z)/22:5(7Z,10Z,13Z,16Z,19Z)/0:0) + γ-Linolenoyl-CoA => TG(20:3(5Z,8Z,11Z)/22:5(7Z,10Z,13Z,16Z,19Z)/18:3(6Z,9Z,12Z)) + Coenzyme A
DG(20:3(5Z,8Z,11Z)/22:5(7Z,10Z,13Z,16Z,19Z)/0:0) + Arachidonyl-CoA => TG(20:3(5Z,8Z,11Z)/22:5(7Z,10Z,13Z,16Z,19Z)/20:4(5Z,8Z,11Z,14Z)) + Coenzyme A
DG(20:3(5Z,8Z,11Z)/22:5(7Z,10Z,13Z,16Z,19Z)/0:0) + Docosadienoyl-CoA => TG(20:3(5Z,8Z,11Z)/22:5(7Z,10Z,13Z,16Z,19Z)/22:2(13Z,16Z)) + Coenzyme A
DG(20:3(5Z,8Z,11Z)/22:5(7Z,10Z,13Z,16Z,19Z)/0:0) + Adrenoyl-CoA => TG(20:3(5Z,8Z,11Z)/22:5(7Z,10Z,13Z,16Z,19Z)/22:4(7Z,10Z,13Z,16Z)) + Coenzyme A
DG(20:3(5Z,8Z,11Z)/22:5(7Z,10Z,13Z,16Z,19Z)/0:0) + Osbondoyl-CoA => TG(20:3(5Z,8Z,11Z)/22:5(7Z,10Z,13Z,16Z,19Z)/22:5(4Z,7Z,10Z,13Z,16Z)) + Coenzyme A
DG(20:3(5Z,8Z,11Z)/22:5(7Z,10Z,13Z,16Z,19Z)/0:0) + α-Linolenoyl-CoA => TG(20:3(5Z,8Z,11Z)/22:5(7Z,10Z,13Z,16Z,19Z)/18:3(9Z,12Z,15Z)) + Coenzyme A
DG(20:3(5Z,8Z,11Z)/22:5(7Z,10Z,13Z,16Z,19Z)/0:0) + Stearidonoyl-CoA => TG(20:3(5Z,8Z,11Z)/22:5(7Z,10Z,13Z,16Z,19Z)/18:4(6Z,9Z,12Z,15Z)) + Coenzyme A
DG(20:3(5Z,8Z,11Z)/22:5(7Z,10Z,13Z,16Z,19Z)/0:0) + Eicosatetraenoyl-CoA => TG(20:3(5Z,8Z,11Z)/22:5(7Z,10Z,13Z,16Z,19Z)/20:4(8Z,11Z,14Z,17Z)) + Coenzyme A
DG(20:3(5Z,8Z,11Z)/22:5(7Z,10Z,13Z,16Z,19Z)/0:0) + Eicosapentaenoyl-CoA => TG(20:3(5Z,8Z,11Z)/22:5(7Z,10Z,13Z,16Z,19Z)/20:5(5Z,8Z,11Z,14Z,17Z)) + Coenzyme A
DG(20:3(5Z,8Z,11Z)/22:5(7Z,10Z,13Z,16Z,19Z)/0:0) + Clupanodonoyl-CoA => TG(20:3(5Z,8Z,11Z)/22:5(7Z,10Z,13Z,16Z,19Z)/22:5(7Z,10Z,13Z,16Z,19Z)) + Coenzyme A
DG(20:3(5Z,8Z,11Z)/22:5(7Z,10Z,13Z,16Z,19Z)/0:0) + Docosahexaenoyl-CoA => TG(20:3(5Z,8Z,11Z)/22:5(7Z,10Z,13Z,16Z,19Z)/22:6(4Z,7Z,10Z,13Z,16Z,19Z)) + Coenzyme A
DG(20:3(5Z,8Z,11Z)/22:6(4Z,7Z,10Z,13Z,16Z,19Z)/0:0) + Meadoyl-CoA => TG(20:3(5Z,8Z,11Z)/22:6(4Z,7Z,10Z,13Z,16Z,19Z)/20:3(5Z,8Z,11Z)) + Coenzyme A
DG(20:3(5Z,8Z,11Z)/22:6(4Z,7Z,10Z,13Z,16Z,19Z)/0:0) + Erucoyl-CoA => TG(20:3(5Z,8Z,11Z)/22:6(4Z,7Z,10Z,13Z,16Z,19Z)/22:1(13Z)) + Coenzyme A
DG(20:3(5Z,8Z,11Z)/22:6(4Z,7Z,10Z,13Z,16Z,19Z)/0:0) + Nervonoyl-CoA => TG(20:3(5Z,8Z,11Z)/22:6(4Z,7Z,10Z,13Z,16Z,19Z)/24:1(15Z)) + Coenzyme A
DG(20:3(5Z,8Z,11Z)/22:6(4Z,7Z,10Z,13Z,16Z,19Z)/0:0) + Linoleoyl-CoA => TG(20:3(5Z,8Z,11Z)/22:6(4Z,7Z,10Z,13Z,16Z,19Z)/18:2(9Z,12Z)) + Coenzyme A
DG(20:3(5Z,8Z,11Z)/22:6(4Z,7Z,10Z,13Z,16Z,19Z)/0:0) + γ-Linolenoyl-CoA => TG(20:3(5Z,8Z,11Z)/22:6(4Z,7Z,10Z,13Z,16Z,19Z)/18:3(6Z,9Z,12Z)) + Coenzyme A
DG(20:3(5Z,8Z,11Z)/22:6(4Z,7Z,10Z,13Z,16Z,19Z)/0:0) + Arachidonyl-CoA => TG(20:3(5Z,8Z,11Z)/22:6(4Z,7Z,10Z,13Z,16Z,19Z)/20:4(5Z,8Z,11Z,14Z)) + Coenzyme A
DG(20:3(5Z,8Z,11Z)/22:6(4Z,7Z,10Z,13Z,16Z,19Z)/0:0) + Docosadienoyl-CoA => TG(20:3(5Z,8Z,11Z)/22:6(4Z,7Z,10Z,13Z,16Z,19Z)/22:2(13Z,16Z)) + Coenzyme A
DG(20:3(5Z,8Z,11Z)/22:6(4Z,7Z,10Z,13Z,16Z,19Z)/0:0) + Adrenoyl-CoA => TG(20:3(5Z,8Z,11Z)/22:6(4Z,7Z,10Z,13Z,16Z,19Z)/22:4(7Z,10Z,13Z,16Z)) + Coenzyme A
DG(20:3(5Z,8Z,11Z)/22:6(4Z,7Z,10Z,13Z,16Z,19Z)/0:0) + Osbondoyl-CoA => TG(20:3(5Z,8Z,11Z)/22:6(4Z,7Z,10Z,13Z,16Z,19Z)/22:5(4Z,7Z,10Z,13Z,16Z)) + Coenzyme A
DG(20:3(5Z,8Z,11Z)/22:6(4Z,7Z,10Z,13Z,16Z,19Z)/0:0) + α-Linolenoyl-CoA => TG(20:3(5Z,8Z,11Z)/22:6(4Z,7Z,10Z,13Z,16Z,19Z)/18:3(9Z,12Z,15Z)) + Coenzyme A
DG(20:3(5Z,8Z,11Z)/22:6(4Z,7Z,10Z,13Z,16Z,19Z)/0:0) + Stearidonoyl-CoA => TG(20:3(5Z,8Z,11Z)/22:6(4Z,7Z,10Z,13Z,16Z,19Z)/18:4(6Z,9Z,12Z,15Z)) + Coenzyme A
DG(20:3(5Z,8Z,11Z)/22:6(4Z,7Z,10Z,13Z,16Z,19Z)/0:0) + Eicosatetraenoyl-CoA => TG(20:3(5Z,8Z,11Z)/22:6(4Z,7Z,10Z,13Z,16Z,19Z)/20:4(8Z,11Z,14Z,17Z)) + Coenzyme A
DG(20:3(5Z,8Z,11Z)/22:6(4Z,7Z,10Z,13Z,16Z,19Z)/0:0) + Eicosapentaenoyl-CoA => TG(20:3(5Z,8Z,11Z)/22:6(4Z,7Z,10Z,13Z,16Z,19Z)/20:5(5Z,8Z,11Z,14Z,17Z)) + Coenzyme A
DG(20:3(5Z,8Z,11Z)/22:6(4Z,7Z,10Z,13Z,16Z,19Z)/0:0) + Clupanodonoyl-CoA => TG(20:3(5Z,8Z,11Z)/22:6(4Z,7Z,10Z,13Z,16Z,19Z)/22:5(7Z,10Z,13Z,16Z,19Z)) + Coenzyme A
DG(20:3(5Z,8Z,11Z)/22:6(4Z,7Z,10Z,13Z,16Z,19Z)/0:0) + Docosahexaenoyl-CoA => TG(20:3(5Z,8Z,11Z)/22:6(4Z,7Z,10Z,13Z,16Z,19Z)/22:6(4Z,7Z,10Z,13Z,16Z,19Z)) + Coenzyme A
DG(22:1(13Z)/14:0/0:0) + Erucoyl-CoA => TG(22:1(13Z)/14:0/22:1(13Z)) + Coenzyme A
DG(22:1(13Z)/14:0/0:0) + Nervonoyl-CoA => TG(22:1(13Z)/14:0/24:1(15Z)) + Coenzyme A
DG(22:1(13Z)/14:0/0:0) + Linoleoyl-CoA => TG(22:1(13Z)/14:0/18:2(9Z,12Z)) + Coenzyme A
DG(22:1(13Z)/14:0/0:0) + γ-Linolenoyl-CoA => TG(22:1(13Z)/14:0/18:3(6Z,9Z,12Z)) + Coenzyme A
DG(22:1(13Z)/14:0/0:0) + Arachidonyl-CoA => TG(22:1(13Z)/14:0/20:4(5Z,8Z,11Z,14Z)) + Coenzyme A
DG(22:1(13Z)/14:0/0:0) + Docosadienoyl-CoA => TG(22:1(13Z)/14:0/22:2(13Z,16Z)) + Coenzyme A
DG(22:1(13Z)/14:0/0:0) + Adrenoyl-CoA => TG(22:1(13Z)/14:0/22:4(7Z,10Z,13Z,16Z)) + Coenzyme A
DG(22:1(13Z)/14:0/0:0) + Osbondoyl-CoA => TG(22:1(13Z)/14:0/22:5(4Z,7Z,10Z,13Z,16Z)) + Coenzyme A
DG(22:1(13Z)/14:0/0:0) + α-Linolenoyl-CoA => TG(22:1(13Z)/14:0/18:3(9Z,12Z,15Z)) + Coenzyme A
DG(22:1(13Z)/14:0/0:0) + Stearidonoyl-CoA => TG(22:1(13Z)/14:0/18:4(6Z,9Z,12Z,15Z)) + Coenzyme A
DG(22:1(13Z)/14:0/0:0) + Eicosatetraenoyl-CoA => TG(22:1(13Z)/14:0/20:4(8Z,11Z,14Z,17Z)) + Coenzyme A
DG(22:1(13Z)/14:0/0:0) + Eicosapentaenoyl-CoA => TG(22:1(13Z)/14:0/20:5(5Z,8Z,11Z,14Z,17Z)) + Coenzyme A
DG(22:1(13Z)/14:0/0:0) + Clupanodonoyl-CoA => TG(22:1(13Z)/14:0/22:5(7Z,10Z,13Z,16Z,19Z)) + Coenzyme A
DG(22:1(13Z)/14:0/0:0) + Docosahexaenoyl-CoA => TG(22:1(13Z)/14:0/22:6(4Z,7Z,10Z,13Z,16Z,19Z)) + Coenzyme A
DG(22:1(13Z)/15:0/0:0) + Erucoyl-CoA => TG(22:1(13Z)/15:0/22:1(13Z)) + Coenzyme A
DG(22:1(13Z)/15:0/0:0) + Nervonoyl-CoA => TG(22:1(13Z)/15:0/24:1(15Z)) + Coenzyme A
DG(22:1(13Z)/15:0/0:0) + Linoleoyl-CoA => TG(22:1(13Z)/15:0/18:2(9Z,12Z)) + Coenzyme A
DG(22:1(13Z)/15:0/0:0) + γ-Linolenoyl-CoA => TG(22:1(13Z)/15:0/18:3(6Z,9Z,12Z)) + Coenzyme A
DG(22:1(13Z)/15:0/0:0) + Arachidonyl-CoA => TG(22:1(13Z)/15:0/20:4(5Z,8Z,11Z,14Z)) + Coenzyme A
DG(22:1(13Z)/15:0/0:0) + Docosadienoyl-CoA => TG(22:1(13Z)/15:0/22:2(13Z,16Z)) + Coenzyme A
DG(22:1(13Z)/15:0/0:0) + Adrenoyl-CoA => TG(22:1(13Z)/15:0/22:4(7Z,10Z,13Z,16Z)) + Coenzyme A
DG(22:1(13Z)/15:0/0:0) + Osbondoyl-CoA => TG(22:1(13Z)/15:0/22:5(4Z,7Z,10Z,13Z,16Z)) + Coenzyme A
DG(22:1(13Z)/15:0/0:0) + α-Linolenoyl-CoA => TG(22:1(13Z)/15:0/18:3(9Z,12Z,15Z)) + Coenzyme A
DG(22:1(13Z)/15:0/0:0) + Stearidonoyl-CoA => TG(22:1(13Z)/15:0/18:4(6Z,9Z,12Z,15Z)) + Coenzyme A